Pathway: Fluorobenzoate degradation - Burkholderia thailandensis 2003015869
KEGG pathway btha00364
Organism: Burkholderia thailandensis 2003015869 (Prokaryotes > Bacteria > Betaproteobacteria > Burkholderia)
Genes are placed on KEGG's reference pathway by orthology. The organism may not use every step.
Class: Metabolism > Xenobiotics biodegradation and metabolism

## Reactions
- 2-Fluorobenzoate => 2-Fluorocyclohexadiene-cis,cis-1,2-diol-1-carboxylate. 2-Fluorobenzoate + NADH + H+ + Oxygen <=> 2-Fluorocyclohexadiene-cis,cis-1,2-diol-1-carboxylate + NAD+ (R08100, EC 1.14.12.10). Catalysed by benzoate/toluate 1,2-dioxygenase subunit alpha: DR62_5383; benzoate/toluate 1,2-dioxygenase subunit beta: DR62_5382; benzoate/toluate 1,2-dioxygenase reductase component: DR62_5381.
- 2-Fluorobenzoate => 6-Fluorocyclohexadiene-cis,cis-1,2-diol-1-carboxylate. 2-Fluorobenzoate + NADH + H+ + Oxygen <=> 6-Fluorocyclohexadiene-cis,cis-1,2-diol-1-carboxylate + NAD+ (R08101, EC 1.14.12.10). Catalysed by benzoate/toluate 1,2-dioxygenase subunit alpha: DR62_5383; benzoate/toluate 1,2-dioxygenase subunit beta: DR62_5382; benzoate/toluate 1,2-dioxygenase reductase component: DR62_5381.
- 3-Fluorocatechol => 2-Fluoro-cis,cis-muconate. 3-Fluorocatechol + Oxygen <=> 2-Fluoro-cis,cis-muconate (R08114, EC 1.13.11.1). Catalysed by catechol 1,2-dioxygenase: DR62_5393.
- 5-Fluoromuconolactone => 2-Maleylacetate. 5-Fluoromuconolactone + H2O <=> 2-Maleylacetate + Hydrofluoric acid (R08120, EC 3.1.1.45). Catalysed by carboxymethylenebutenolidase: DR62_5527.
- 4-Fluorocatechol => 3-Fluoro-cis,cis-muconate. 4-Fluorocatechol + Oxygen <=> 3-Fluoro-cis,cis-muconate (R08115, EC 1.13.11.1). Catalysed by catechol 1,2-dioxygenase: DR62_5393.
- 3-Fluoro-cis,cis-muconate <=> 4-Fluoromuconolactone (R08116, EC 5.5.1.1). Catalysed by muconate cycloisomerase: DR62_5394.
- 4-Fluoromuconolactone => 2-Maleylacetate. 4-Fluoromuconolactone + H2O <=> 2-Maleylacetate + Hydrofluoric acid (R08121, EC 3.1.1.45). Catalysed by carboxymethylenebutenolidase: DR62_5527.
- 3-Fluorobenzoate => 3-Fluorocyclohexadiene-cis,cis-1,2-diol-1-carboxylate. 3-Fluorobenzoate + NADH + Oxygen + H+ <=> 3-Fluorocyclohexadiene-cis,cis-1,2-diol-1-carboxylate + NAD+ (R08108, EC 1.14.12.10). Catalysed by benzoate/toluate 1,2-dioxygenase subunit alpha: DR62_5383; benzoate/toluate 1,2-dioxygenase subunit beta: DR62_5382; benzoate/toluate 1,2-dioxygenase reductase component: DR62_5381.
- 3-Fluorocyclohexadiene-cis,cis-1,2-diol-1-carboxylate => 3-Fluorocatechol. 3-Fluorocyclohexadiene-cis,cis-1,2-diol-1-carboxylate + NAD+ <=> 3-Fluorocatechol + NADH + CO2 + H+ (R08111, EC 1.3.1.25). Catalysed by dihydroxycyclohexadiene carboxylate dehydrogenase: benD (DR62_5380).
- 3-Fluorobenzoate => 5-Fluorocyclohexadiene-cis,cis-1,2-diol-1-carboxylate. 3-Fluorobenzoate + NADH + H+ + Oxygen <=> 5-Fluorocyclohexadiene-cis,cis-1,2-diol-1-carboxylate + NAD+ (R08109, EC 1.14.12.10). Catalysed by benzoate/toluate 1,2-dioxygenase subunit alpha: DR62_5383; benzoate/toluate 1,2-dioxygenase subunit beta: DR62_5382; benzoate/toluate 1,2-dioxygenase reductase component: DR62_5381.
- 5-Fluorocyclohexadiene-cis,cis-1,2-diol-1-carboxylate => 4-Fluorocatechol. 5-Fluorocyclohexadiene-cis,cis-1,2-diol-1-carboxylate + NAD+ <=> 4-Fluorocatechol + NADH + CO2 + H+ (R08112, EC 1.3.1.25). Catalysed by dihydroxycyclohexadiene carboxylate dehydrogenase: benD.
- 4-Fluorobenzoate => 4-Fluorocyclohexadiene-cis,cis-1,2-diol-1-carboxylate. 4-Fluorobenzoate + NADH + H+ + Oxygen <=> 4-Fluorocyclohexadiene-cis,cis-1,2-diol-1-carboxylate + NAD+ (R08110, EC 1.14.12.10). Catalysed by benzoate/toluate 1,2-dioxygenase subunit alpha: DR62_5383; benzoate/toluate 1,2-dioxygenase subunit beta: DR62_5382; benzoate/toluate 1,2-dioxygenase reductase component: DR62_5381.
- 4-Fluorocyclohexadiene-cis,cis-1,2-diol-1-carboxylate => 4-Fluorocatechol. 4-Fluorocyclohexadiene-cis,cis-1,2-diol-1-carboxylate + NAD+ <=> 4-Fluorocatechol + NADH + CO2 + H+ (R08113, EC 1.3.1.25). Catalysed by dihydroxycyclohexadiene carboxylate dehydrogenase: benD.
